KBase model GCF_000178955.2: Ubiquinone and other terpenoid-quinone biosynthesis
Organism: Granulicella mallensis MP5ACTX8
12 reactions and 6 genes.
The model file names no subsystems; reactions are grouped by the subsystem or pathway that their identifiers have in BiGG, VMH, KEGG or MetaCyc, so a group may be only a fragment of its pathway.

reaction | equation | compartment | EC | gene rule | PMID
L-Tyrosine:2-oxoglutarate aminotransferase | 2-Oxoglutarate + L-Tyrosine ⇌ L-Glutamate + p-hydroxyphenylpyruvate | cytosol | 2.6.1.1, 2.6.1.5, 2.6.1.57 | (ACIX8_RS10465 and ACIX8_RS15890 and ACIX8_RS04870 and ACIX8_RS11885) or ACIX8_RS05015 | -
4-Hydroxyphenylpyruvate:oxygen oxidoreductase (hydroxylating,decarboxylating) | O2 + p-hydroxyphenylpyruvate ⇌ CO2 + Homogentisate | cytosol | 1.13.11.27 | ACIX8_RS03140 | -
all-trans-octaprenyl-diphosphate:4-hydroxybenzoate 3-octaprenyltransferase | 4-Hydroxybenzoate + Farnesylfarnesylgeraniol → PPi + H+ + 3-Octaprenyl-4-hydroxybenzoate | cytosol | 2.5.1.-, 2.5.1.39 | - | -
3-octaprenyl-4-hydroxybenzoate carboxy-lyase | H+ + 3-Octaprenyl-4-hydroxybenzoate → CO2 + 2-Octaprenylphenol | cytosol | 4.1.1.- | - | -
S-adenosyl-L-methionine:3-(all-trans-octaprenyl)benzene-1,2-diol 2-O-methyltransferase | S-Adenosyl-L-methionine + 2-Octaprenyl-6-hydroxyphenol → S-Adenosyl-homocysteine + H+ + 2-Octaprenyl-6-methoxyphenol | cytosol | 2.1.1.222 | - | -
(1R,6R)-6-hydroxy-2-succinylcyclohexa-2,4-diene-1-carboxylate hydrolyase (2-succinylbenzoate-forming) | SHCHC → H2O + Succinylbenzoate | cytosol | 4.2.1.113 | - | -
O-Succinylbenzoate:CoA ligase (AMP-forming) | ATP + CoA + Succinylbenzoate → PPi + AMP + H+ + Succinylbenzoyl-CoA | cytosol | 6.2.1.26 | - | -
O-Succinylbenzoyl-CoA 1,4-dihydroxy-2-naphthoate-lyase | Succinylbenzoyl-CoA → CoA + 1-4-Dihydroxy-2-naphthoate | cytosol | 4.1.3.36 | - | -
Chorismate hydroxymutase | Chorismate → Isochorismate | cytosol | 5.4.4.2, 5.4.99.6 | - | -
rxn03397_c0 | S-Adenosyl-L-methionine + 2-Octaprenyl-6-methoxy-1,4-benzoquinone → S-Adenosyl-homocysteine + H+ + 2-Octaprenyl-3-methyl-6-methoxy-1,4-benzoquinone | cytosol | 2.1.1.201 | - | -
2-Octaprenyl-3-methyl-6-methoxy-1,4-benzoquinone ,NADPH2:oxygen oxidoreductase | NADPH + O2 + H+ + 2-Octaprenyl-3-methyl-6-methoxy-1,4-benzoquinone → H2O + NADP + 2-Octaprenyl-3-methyl-5-hydroxy-6-methoxy-1,4-benzoquinone | cytosol | 1.14.13.- | - | -
3-demethylubiquinone-9 3-o-methyltransferase | S-Adenosyl-L-methionine + 2-Octaprenyl-3-methyl-5-hydroxy-6-methoxy-1,4-benzoquinone → S-Adenosyl-homocysteine + H+ + Ubiquinone-8 | cytosol | 2.1.1.64 | - | -